Reactions with no subsystem in an organism or community that the file does not name (part 1 of 6)
Subsystem of Hyphomicrobium (asaldivar93/cobra), a genome-scale metabolic model of an organism or community that the file does not name. It holds 1153 reactions and 2648 genes.

1. _5_FORMYL_THF_CYCLO_LIGASE_RXN_Hyum
   ATP + 5-Formyltetrahydrofolate => 5,10-Methenyltetrahydrofolate + ADP + Phosphate  (cytosol)
   Genes: YER183C or AT5G13050 or G-7102 or EG11158

2. _METHYLENETHFDEHYDROG_NADP_RXN_Hyum
   5,10-Methylenetetrahydrofolate + Nicotinamide adenine dinucleotide phosphate <=> 5,10-Methenyltetrahydrofolate + Nicotinamide adenine dinucleotide phosphate - reduced  (cytosol)
   Genes: G-12417 or G-161 or G-3001 or G-3106 or G-6721 or HS02138 or G-55159 or EG10328

3. _METHENYLTHFCYCLOHYDRO_RXN_Hyum
   5,10-Methenyltetrahydrofolate + H2O <=> 10-Formyltetrahydrofolate + PROTON cy  (cytosol)
   Genes: G-12417 or G-161 or G-3003 or G-3106 or G-6721 or HS02138 or G-55159 or HS00858 or EG10328

4. _GART_RXN_Hyum
   N1-(5-Phospho-D-ribosyl)glycinamide + 10-Formyltetrahydrofolate <=> N2-Formyl-N1-(5-phospho-D-ribosyl)glycinamide + PROTON cy + 5,6,7,8-Tetrahydrofolate  (cytosol)
   Genes: YDR408C or HS08358 or EG10799

5. _FGAMSYN_RXN_Hyum
   ATP + N2-Formyl-N1-(5-phospho-D-ribosyl)glycinamide + L-Glutamine + H2O <=> PROTON cy + L-Glutamate + ADP + Phosphate + Phosphoribosylformylglycineamidine  (cytosol)
   Genes: YGR061C or HS11329 or EG10797

6. _AIRS_RXN_Hyum
   ATP + Phosphoribosylformylglycineamidine <=> PROTON cy + ADP + Phosphate + 5-Aminoimidazole ribonucleotide  (cytosol)
   Genes: YGL234W or HS08358 or EG10798

7. _RXN0_742_Hyum
   5-Aminoimidazole ribonucleotide + ATP + Bicarbonate => 2 PROTON cy + 5-phosphoribosyl-5-carboxyaminoimidazole + ADP + Phosphate  (cytosol)
   Genes: EG10796

8. _RXN0_743_Hyum
   5-phosphoribosyl-5-carboxyaminoimidazole => 5-amino-1-(5-phospho-D-ribosyl)imidazole-4-carboxylate  (cytosol)
   Genes: EG10793

9. _SAICARSYN_RXN_Hyum
   ATP + 5-amino-1-(5-phospho-D-ribosyl)imidazole-4-carboxylate + 1-deoxy-1-(N6-lysino)-D-fructose => PROTON cy + ADP + Phosphate + (S)-2-[5-Amino-1-(5-phospho-D-ribosyl)imidazole-4-carboxamido]succinate  (cytosol)
   Genes: YAR015W or HS05155 or EG10791

10. _15120_RXN_Hyum
   5,10-Methylenetetrahydrofolate + PROTON cy + Nicotinamide adenine dinucleotide - reduced <=> 5-Methyltetrahydrofolate + Nicotinamide adenine dinucleotide  (cytosol)
   Genes: AT3G59970 or AT2G44160 or G-34525 or G-34526 or G-34527 or G-34524 or G-34521 or G-34520 or EG10585

11. _HOMOCYSMETB12_RXN_Hyum
   5-Methyltetrahydrofolate + L-Homocysteine => L-Methionine + 5,6,7,8-Tetrahydrofolate  (cytosol)
   Genes: G-80661 or G-80662 or G-80663 or G-7001 or G18NG-11090 or HS04076 or G-58242 or EG10587

12. _RXN0_1342_Hyum
   (S)-S-adenosyl-L-methionine + a 7-aminomethyl-7-deazaguanine at position 34 of a tRNA containing GUN anticodon <=> an epoxyqueuosine at position 34 of a tRNA containing GUN anticodon + Adenine + L-Methionine + PROTON cy  (cytosol)
   Genes: G12WB-2964 or EG10812

13. _ADENPHOSPHOR_RXN_Hyum
   Adenine + Alpha-D-Ribose 1-phosphate <=> Adenosine + Phosphate  (cytosol)
   Genes: G-44359 or EG10222 or EG12159

14. _ADENODEAMIN_RXN_Hyum
   Adenosine + H2O + PROTON cy => Inosine + Ammonia  (cytosol)
   Genes: HS02191 or EG10030

15. _INOPHOSPHOR_RXN_Hyum
   Inosine + Phosphate <=> Hypoxanthine + Alpha-D-Ribose 1-phosphate  (cytosol)
   Genes: HS02151 or G85 or EG10222 or EG12159

16. _HYPOXANPRIBOSYLTRAN_RXN_Hyum
   Hypoxanthine + 5-Phospho-alpha-D-ribose 1-diphosphate => IMP + Diphosphate  (cytosol)
   Genes: HS09275 or AT1G71750 or G-12186 or YDR399W or EG20098 or EG10414

17. _IMP_DEHYDROG_RXN_Hyum
   IMP + H2O + Nicotinamide adenine dinucleotide <=> (9-D-Ribosylxanthine)-5'-phosphate + Nicotinamide adenine dinucleotide - reduced + PROTON cy  (cytosol)
   Genes: IMPDH or HS02896 or HS11242 or EG10421

18. _DIHYDROFOLATEREDUCT_RXN_Hyum
   7,8-Dihydrofolate + Nicotinamide adenine dinucleotide phosphate - reduced + PROTON cy => 5,6,7,8-Tetrahydrofolate + Nicotinamide adenine dinucleotide phosphate  (cytosol)
   Genes: G-215 or G-7081 or G-15526 or HS17108 or HS09699 or G6862 or EG10326

19. _GLYOHMETRANS_RXN_Hyum
   Glycine + 5,10-Methylenetetrahydrofolate + H2O <=> L-Serine + 5,6,7,8-Tetrahydrofolate  (cytosol)
   Genes: G-162 or G-3267 or G-3321 or G-6541 or YBR263W or YLR058C or AT4G37930 or HS00049 or HS01069 or EG10408

20. _SERINE__GLYOXYLATE_AMINOTRANSFERASE_RXN_Hyum
   Glyoxylate + L-Serine <=> Hydroxypyruvate + Glycine  (cytosol)
   Genes: G-3301 or G-3286

21. _GCVMULTI_RXN_Hyum
   Glycine + Nicotinamide adenine dinucleotide + 5,6,7,8-Tetrahydrofolate => Ammonia + CO2 + 5,10-Methylenetetrahydrofolate + Nicotinamide adenine dinucleotide - reduced  (cytosol)
   Genes: EG10543 or EG11810 or EG10371 or EG11442 or G-9891 or G-9892 or G-9893 or G-9894 or AT2G35370 or AT2G35120 or HS06771 or HS07223 or HS00622 or HS01727 Closed in the default model.

22. _THYMIDYLATESYN_RXN_Hyum
   DUMP + 5,10-Methylenetetrahydrofolate => 7,8-Dihydrofolate + DTMP  (cytosol)
   Genes: G-15526 or G-7081 or G-11142 or G185E-7013 or HS11096 or EG11002

23. _DIHYDROFOLATESYNTH_RXN_Hyum
   L-Glutamate + 4-{[(2-amino-4-oxo-3,4,7,8-tetrahydropteridin-6-yl)methyl]amino}benzoate + ATP <=> PROTON cy + 7,8-Dihydrofolate + Phosphate + ADP  (cytosol)
   Genes: AT5G41480 or HS06237 or EG10327

24. _PEPDEPHOS_RXN_Hyum
   PROTON cy + Phosphoenolpyruvate + ADP => Pyruvate + ATP  (cytosol)
   Genes: G-3769 or G-3768 or G-9182 or G-9933 or G-9971 or HS07088 or HS00906 or SYNPCC7942_0098 or EG10804 or EG10803

25. _DIHYDRODIPICSYN_RXN_Hyum
   Pyruvate + L-Aspartate 4-semialdehyde => (2S,4S)-4-hydroxy-2,3,4,5-tetrahydrodipicolinate(2-) + H2O + PROTON cy  (cytosol)
   Genes: G-4942 or G-5065 or GM-DAPA or BSU16770 or EG10205

26. _RXN_14014_Hyum
   (2S,4S)-4-hydroxy-2,3,4,5-tetrahydrodipicolinate(2-) + Nicotinamide adenine dinucleotide - reduced + PROTON cy => (2S)-2,3,4,5-tetrahydropyridine-2,6-dicarboxylate + Nicotinamide adenine dinucleotide + H2O  (cytosol)
   Genes: G-5068 or G-4943 or G185E-7022 or EG10206

27. _TETHYDPICSUCC_RXN_Hyum
   H2O + (2S)-2,3,4,5-tetrahydropyridine-2,6-dicarboxylate + Succinyl-CoA => N-Succinyl-2-L-amino-6-oxoheptanedioate + Coenzyme A  (cytosol)
   Genes: EG10207

28. _SUCCINYLDIAMINOPIMTRANS_RXN_Hyum
   L-Glutamate + N-Succinyl-2-L-amino-6-oxoheptanedioate => 2-Oxoglutarate + N-Succinyl-LL-2,6-diaminoheptanedioate  (cytosol)
   Genes: G-5001 or EG10946 or EG10066

29. _ACETYLORNTRANSAM_RXN_Hyum
   L-Glutamate + N-Acetyl-L-glutamate 5-semialdehyde <=> N2-Acetyl-L-ornithine + 2-Oxoglutarate  (cytosol)
   Genes: G-292 or YOL140W or G-8985 or EG10361 or G6944 or EG10066

30. _ISOCITDEH_RXN_Hyum
   (+)-threo-isocitric acid + Nicotinamide adenine dinucleotide phosphate <=> 2-Oxoglutarate + CO2 + Nicotinamide adenine dinucleotide phosphate - reduced  (cytosol)
   Genes: EG10489 or G-9207 or G-12551 or AT1G65930 or G-10013 or G185E-7615 or HP0027 or YLR174W or HS06502 or HS00021

31. _HISTAMINOTRANS_RXN_Hyum
   3-(Imidazol-4-yl)-2-oxopropyl phosphate + L-Glutamate <=> L-Histidinol phosphate + 2-Oxoglutarate  (cytosol)
   Genes: G-212 or G-276 or EG10446

32. _BRANCHED_CHAINAMINOTRANSFERILEU_RXN_Hyum
   L-Glutamate + (S)-3-Methyl-2-oxopentanoate <=> L-Isoleucine + 2-Oxoglutarate  (cytosol)
   Genes: G-9096 or YHR208W or G-9241 or G-9245 or EG10497

33. _BRANCHED_CHAINAMINOTRANSFERLEU_RXN_Hyum
   L-Leucine + 2-Oxoglutarate <=> L-Glutamate + 4-Methyl-2-oxopentanoate  (cytosol)
   Genes: G-9096 or YHR208W or G-9241 or EG11040 or EG10497

34. _2KETO_4METHYL_PENTANOATE_DEHYDROG_RXN_Hyum
   4-Methyl-2-oxopentanoate + Coenzyme A + Nicotinamide adenine dinucleotide <=> Isovaleryl-CoA + CO2 + Nicotinamide adenine dinucleotide - reduced  (cytosol)
   Genes: HS11696 or HS11695 or HS11697 or G-9089 or G-9088 or G-9091 or G-9092 or HS01727

35. _RXN0_2301_Hyum
   Isovaleryl-CoA + ETF-Oxidized + PROTON cy <=> 3-Methylbut-2-enoyl-CoA + ETF-Reduced  (cytosol)
   Genes: G-12368 or G-9098 or EG11811

36. _METHYLCROTONYL_COA_CARBOXYLASE_RXN_Hyum
   3-Methylbut-2-enoyl-CoA + Bicarbonate + ATP <=> 3-Methylglutaconyl-CoA + ADP + Phosphate + PROTON cy  (cytosol)
   Genes: HS01269 or HS05575 or G-12380 or G-12381

37. _GAPOXNPHOSPHN_RXN_Hyum
   Glyceraldehyde 3-phosphate + Phosphate + Nicotinamide adenine dinucleotide <=> PROTON cy + 3-Phospho-D-glyceroyl phosphate + Nicotinamide adenine dinucleotide - reduced  (cytosol)
   Genes: G-222 or G-200 or G-6981 or G-9865 or AT3G26650 or G-125 or G-9973 or G-10014 or G-14646 or HS03433 or HS02793 or EG10367

38. _PHOSGLYPHOS_RXN_Hyum
   3-Phospho-D-glyceroyl phosphate + ADP <=> 3-Phospho-D-glycerate + ATP  (cytosol)
   Genes: G-399 or G-221 or G-201 or G-17677 or G-126 or G-10015 or HS10215 or HS02359 or EG10703

39. _3PGAREARR_RXN_Hyum
   3-Phospho-D-glycerate <=> D-Glycerate 2-phosphate  (cytosol)
   Genes: G-202 or G-3786 or G-3787 or G-9857 or G-11105 or G-11106 or SYNPCC7942_0485 or EG12296

40. _RXN_15513_Hyum
   3-Phospho-D-glycerate <=> D-Glycerate 2-phosphate  (cytosol)
   Genes: EG11699 or YKL152C or HS09121 or HS10286 or HS10491 or G-3784

41. _2PGADEHYDRAT_RXN_Hyum
   D-Glycerate 2-phosphate <=> Phosphoenolpyruvate + H2O  (cytosol)
   Genes: G-223 or G-203 or G-3282 or G-9181 or AT2G36530 or G-9856 or G-128 or G-9979 or G-11103 or HS01152 or HS10646 or HS03116 or YHR174W or SYNPCC7942_0639 or EG10258

42. _PEPCARBOX_RXN_Hyum
   Phosphoenolpyruvate + Bicarbonate => Phosphate + Oxaloacetate  (cytosol)
   Genes: G-41 or G-2883 or G-11098 or AT3G14940 or EG10756

43. _MALATE_DEH_RXN_Hyum
   Oxaloacetate + Nicotinamide adenine dinucleotide - reduced + PROTON cy <=> L-Malate + Nicotinamide adenine dinucleotide  (cytosol)
   Genes: G-3283 or G185E-5411 or G-9929 or HS07366 or AT5G09660 or AT1G53240 or AT2G22780 or G-15177 or G-15187 or AT3G47520 or HS00361 or G-17775 or EG10576

44. _FUMHYDR_RXN_Hyum
   L-Malate <=> Fumarate + H2O  (cytosol)
   Genes: HP1325 or G185E-5263 or HS01735 or AT5G50950 or G-17782 or EG10357 or EG10356 or EG11162 or G6903 or EG10358

45. _AICARSYN_RXN_Hyum
   (S)-2-[5-Amino-1-(5-phospho-D-ribosyl)imidazole-4-carboxamido]succinate <=> Fumarate + 5-Amino-1-(5-Phospho-D-ribosyl)imidazole-4-carboxamide  (cytosol)
   Genes: YLR359W or HS02059 or G-34506 or EG11314

46. _AICARTRANSFORM_RXN_Hyum
   5-Amino-1-(5-Phospho-D-ribosyl)imidazole-4-carboxamide + 10-Formyltetrahydrofolate <=> 5-Formamido-1-(5-phospho-D-ribosyl)imidazole-4-carboxamide + 5,6,7,8-Tetrahydrofolate  (cytosol)
   Genes: YMR120C or YLR028C or HS06490 or EG10795

47. _IMPCYCLOHYDROLASE_RXN_Hyum
   5-Formamido-1-(5-phospho-D-ribosyl)imidazole-4-carboxamide => IMP + H2O  (cytosol)
   Genes: G-11183 or YMR120C or YLR028C or HS06490 or EG10795

48. _ADENYLOSUCCINATE_SYNTHASE_RXN_Hyum
   1-deoxy-1-(N6-lysino)-D-fructose + IMP + GTP => 2 PROTON cy + N6-(1,2-Dicarboxyethyl)-AMP + Phosphate + GDP  (cytosol)
   Genes: YNL220W or AT3G57610 or EG10790

49. _AMPSYN_RXN_Hyum
   N6-(1,2-Dicarboxyethyl)-AMP => Fumarate + AMP  (cytosol)
   Genes: YLR359W or HS02059 or G-34506 or EG11314

50. _MALEATE_ISOMERASE_RXN_Hyum
   Maleate <=> Fumarate  (cytosol)
   Genes: G-80470 or G-11929 or G1G01-4207 or G-43957 or G-43970

51. _ASPARTASE_RXN_Hyum
   Ammonia + Fumarate => 1-deoxy-1-(N6-lysino)-D-fructose  (cytosol)
   Genes: EG10095

52. _ARGSUCCINSYN_RXN_Hyum
   1-deoxy-1-(N6-lysino)-D-fructose + L-Citrulline + ATP => PROTON cy + N(omega)-(L-Arginino)succinate + Diphosphate + AMP  (cytosol)
   Genes: G-294 or YOL058W or HS05425

53. _ARGSUCCINLYA_RXN_Hyum
   N(omega)-(L-Arginino)succinate => L-Arginine + Fumarate  (cytosol)
   Genes: G-295 or YHR018C or HS10034 or EG11223

54. _ARGINASE_RXN_Hyum
   H2O + L-Arginine => Urea + Ornithine  (cytosol)
   Genes: G-288 or HS04231 or HS01388 or YPL111W or G-9005 or AT4G08900 or G-11434 or G-11435

55. _ORNCARBAMTRANSFER_RXN_Hyum
   Ornithine + Carbamoyl phosphate <=> PROTON cy + L-Citrulline + Phosphate  (cytosol)
   Genes: G-293 or G-185 or G-149 or YJL088W or HS00516 or AT1G75330 or G-17817 or EG10067 or EG10069

56. _N_ACETYLGLUTPREDUCT_RXN_Hyum
   PROTON cy + N-Acetyl-L-glutamyl 5-phosphate + Nicotinamide adenine dinucleotide phosphate - reduced <=> N-Acetyl-L-glutamate 5-semialdehyde + Nicotinamide adenine dinucleotide phosphate + Phosphate  (cytosol)
   Genes: G-291 or YER069W or EG10065

57. _PHOSPHORIBULOKINASE_RXN_Hyum
   D-Ribulose 5-phosphate + ATP <=> PROTON cy + D-Ribulose 1,5-bisphosphate + ADP  (cytosol)
   Genes: G-396 or AT1G32060

58. _RIBULOSE_BISPHOSPHATE_CARBOXYLASE_RXN_Hyum
   CO2 + D-Ribulose 1,5-bisphosphate + H2O => 2 3-Phospho-D-glycerate + 2 PROTON cy  (cytosol)
   Genes: G-526 or G-527 or G-10107 or G-10114 or AT5G38430 or AT1G67090 or AT5G38410 or ATCG00490 or AT5G38420 Closed in the default model.

59. _PGLYCDEHYDROG_RXN_Hyum
   3-Phospho-D-glycerate + Nicotinamide adenine dinucleotide <=> PROTON cy + 3-Phosphohydroxypyruvate + Nicotinamide adenine dinucleotide - reduced  (cytosol)
   Genes: G-7941 or AT1G17745 or HS01776 or G-58360 or EG10944

60. _PSERTRANSAM_RXN_Hyum
   L-Glutamate + 3-Phosphohydroxypyruvate <=> O-Phospho-L-serine + 2-Oxoglutarate  (cytosol)
   Genes: G-7964 or AT4G35630 or G-12236 or G-12235 or HS05946 or G-58361 or EG10946

61. _RXN_7774_Hyum
   PROTON cy + 2-Oxoglutarate => Succinic semialdehyde + CO2  (cytosol)
   Genes: G-10533 or G-14847

62. _SUCCSEMIALDDEHYDROG_RXN_Hyum
   Succinic semialdehyde + Nicotinamide adenine dinucleotide phosphate + H2O => Succinate + Nicotinamide adenine dinucleotide phosphate - reduced + 2 PROTON cy  (cytosol)
   Genes: G185E-4354 or G-12089 or G-14848 or G-14940 or EG11329

63. _12113_RXN_Hyum
   3-Phospho-D-glyceroyl phosphate + Nicotinamide adenine dinucleotide phosphate - reduced + PROTON cy => Glyceraldehyde 3-phosphate + Phosphate + Nicotinamide adenine dinucleotide phosphate  (cytosol)
   Genes: AT3G26650

64. _TRIOSEPISOMERIZATION_RXN_Hyum
   Dihydroxyacetone phosphate <=> Glyceraldehyde 3-phosphate  (cytosol)
   Genes: G-401 or G-221 or G-199 or G-9174 or AT3G55440 or G-9939 or G-9940 or G-11104 or G-11158 or HS03441 or EG11015

65. _F16ALDOLASE_RXN_Hyum
   1,6-di-O-phosphono-beta-D-fructofuranose <=> Dihydroxyacetone phosphate + Glyceraldehyde 3-phosphate  (cytosol)
   Genes: G-402 or G-403 or G-198 or G-9173 or G-17679 or G-17678 or G-9937 or G-11159 or G-11161 or HS03200 or HS07647 or HS06234 or EG10282 or G7129

66. _SEDOBISALDOL_RXN_Hyum
   Dihydroxyacetone phosphate + D-Erythrose 4-phosphate <=> Sedoheptulose 1,7-bisphosphate  (cytosol)
   Genes: G-402 or G-403 or EG10282

67. _SEDOHEPTULOSE_BISPHOSPHATASE_RXN_Hyum
   H2O + Sedoheptulose 1,7-bisphosphate => Sedoheptulose 7-phosphate + Phosphate  (cytosol)
   Genes: G-11888

68. _1TRANSKETO_RXN_Hyum
   Sedoheptulose 7-phosphate + Glyceraldehyde 3-phosphate <=> D-Ribose 5-phosphate + D-Xylulose 5-phosphate  (cytosol)
   Genes: G-404 or G-165 or EG12100 or EG11427

69. _RIB5PISOM_RXN_Hyum
   D-Ribose 5-phosphate <=> D-Ribulose 5-phosphate  (cytosol)
   Genes: G-395 or EG11827 or EG11443

70. _RIBULP3EPIM_RXN_Hyum
   D-Xylulose 5-phosphate <=> D-Ribulose 5-phosphate  (cytosol)
   Genes: G-394 or G-164 or G-7583 or M004

71. _DARAB5PISOM_RXN_Hyum
   D-Ribulose 5-phosphate <=> D-Arabinose 5-phosphate  (cytosol)
   Genes: AT3G54690 or EG10973 or G7662

72. _RXN_16804_Hyum
   D-Arabinose 5-phosphate <=> 5-O-phosphonato-D-arabinofuranose  (cytosol)

73. _KDO_8PSYNTH_RXN_Hyum
   5-O-phosphonato-D-arabinofuranose + H2O + Phosphoenolpyruvate => 3-deoxy-8-O-phosphono-alpha-D-manno-oct-2-ulopyranosonic acid + Phosphate  (cytosol)
   Genes: AT1G79500 or EG10518

74. _KDO_8PPHOSPHAT_RXN_Hyum
   3-deoxy-8-O-phosphono-alpha-D-manno-oct-2-ulopyranosonic acid + H2O => 3-Deoxy-D-manno-2-octulosonate + Phosphate  (cytosol)
   Genes: GCQ7-3299

75. _CPM_KDOSYNTH_RXN_Hyum
   3-Deoxy-D-manno-2-octulosonate + CTP <=> CMP-3-deoxy-alpha-D-manno-octulosonic acid + Diphosphate  (cytosol)
   Genes: G-9254 or EG10519

76. _KDOTRANS2_RXN_Hyum
   CMP-3-deoxy-alpha-D-manno-octulosonic acid + KDO-lipid IV(A) <=> KDO(2)-lipid IV(A) + CMP + PROTON cy  (cytosol)
   Genes: G-11884 or G-11886 or EG10520

77. _MUCONATE_CYCLOISOMERASE_RXN_Hyum
   PROTON cy + Cis,cis-Muconate <=> (+)-Muconolactone  (cytosol)
   Genes: G-2486 or G-11013 or G-11206

78. _MUCONOLACTONE_DELTA_ISOMERASE_RXN_Hyum
   (+)-Muconolactone => 5-Oxo-4,5-dihydrofuran-2-acetate  (cytosol)
   Genes: G-2487 or G-11207 or G-11218

79. _3_OXOADIPATE_ENOL_LACTONASE_RXN_Hyum
   H2O + 5-Oxo-4,5-dihydrofuran-2-acetate => PROTON cy + 3-Oxoadipate  (cytosol)
   Genes: G-2289

80. _3_OXOADIPATE_COA_TRANSFERASE_RXN_Hyum
   Succinyl-CoA + 3-Oxoadipate => Succinate + 3-Oxoadipyl-CoA  (cytosol)
   Genes: G-2291 or G-2290

81. _RXN0_2044_Hyum
   (3S)-3-Hydroxyadipyl-CoA + Nicotinamide adenine dinucleotide <=> PROTON cy + 3-Oxoadipyl-CoA + Nicotinamide adenine dinucleotide - reduced  (cytosol)
   Genes: G6716

82. _RXN_3641_Hyum
   3-Oxoadipyl-CoA + Coenzyme A <=> Succinyl-CoA + Acetyl-CoA  (cytosol)
   Genes: G-2292 or G-9823 or G-12263 or G6718

83. _N_ACETYLTRANSFER_RXN_Hyum
   L-Glutamate + Acetyl-CoA => PROTON cy + N-Acetyl-L-glutamate + Coenzyme A  (cytosol)
   Genes: G-289 or YJL071W or G18NG-12357 or YMR062C or EG10063

84. _ACETYLGLUTKIN_RXN_Hyum
   N-Acetyl-L-glutamate + ATP <=> N-Acetyl-L-glutamyl 5-phosphate + ADP  (cytosol)
   Genes: G-290 or YER069W or EG10064

85. _PYRUFLAVREDUCT_RXN_Hyum
   Acetyl-CoA + CO2 + PROTON cy + 2 Reduced ferredoxin => Coenzyme A + 2 Oxidized ferredoxin + Pyruvate  (cytosol)
   Genes: G-9949 or G-227 or G-226 or G-225 or G-224 or G-9190 or G-9189 or G-9188 or G-9187 or G-9214 or G-9213 or G-9212 or G-9211 or G-9210 or G-9249 or G-9248 or G-9247 or G-9246 or G-10134 or G-11102 or G-11101 or G-11100 or G-11099 or GIO2-1744 or G-9244

86. _2_OXOGLUTARATE_SYNTHASE_RXN_Hyum
   CO2 + PROTON cy + 2 Reduced ferredoxin + Succinyl-CoA <=> 2-Oxoglutarate + Coenzyme A + 2 Oxidized ferredoxin  (cytosol)
   Genes: HP0591 or HP0590 or HP0589 or HP0588 or G-9205 or G-9204 or G-9742 or G-9741 or G-9740 or G-9739 or G185E-6687 or G185E-6686 or G-9244

87. _GABATRANSAM_RXN_Hyum
   4-Aminobutanoate + 2-Oxoglutarate <=> Succinic semialdehyde + L-Glutamate  (cytosol)
   Genes: G-8992 or HS02477 or YGR019W or G-11472 or G6646 or EG10361

88. _GLUTAMATE_N_ACETYLTRANSFERASE_RXN_Hyum
   L-Glutamate + N2-Acetyl-L-ornithine => N-Acetyl-L-glutamate + Ornithine  (cytosol)
   Genes: G-289 or YMR062C

89. _ACETYLORNDEACET_RXN_Hyum
   N2-Acetyl-L-ornithine + H2O <=> Ornithine + Acetate  (cytosol)
   Genes: G-298 or EG11286

90. _ACETATEKIN_RXN_Hyum
   ADP + Acetyl phosphate <=> ATP + Acetate  (cytosol)
   Genes: G-103 or G-383 or G-229 or G-154 or G-10260 or GIO2-1257 or STM2468 or STM2469 or G-58764 or EG11809 or EG10027

91. _R11_RXN_Hyum
   Butanoyl-CoA + Acetate => 1-butanoate + Acetyl-CoA  (cytosol)
   Genes: G-10261

92. _ACETYL_COA_ACETYLTRANSFER_RXN_Hyum
   2 Acetyl-CoA <=> Acetoacetyl-CoA + Coenzyme A  (cytosol)
   Genes: EG11672 or G-44561 or G-17752 or AT5G48230 or AT5G47720 or G-14620 or G-15031 or G-10356 or G-10255 or HS01167 or HS04399 or G-9968 or YPL028W or G-96 or G-80394 or G-80637

93. _RXN_11662_Hyum
   Acetoacetyl-CoA + Nicotinamide adenine dinucleotide - reduced + PROTON cy <=> (S)-3-Hydroxybutanoyl-CoA + Nicotinamide adenine dinucleotide  (cytosol)
   Genes: G-97 or G-15030 or G-14640 or G-44560

94. _RXN_11667_Hyum
   (S)-3-Hydroxybutanoyl-CoA => H2O + Crotonoyl-CoA  (cytosol)
   Genes: G-98 or G-10256 or G-15030 or G-9169

95. _BUTYRYL_COA_DEHYDROGENASE_RXN_Hyum
   Crotonoyl-CoA + ETF-Reduced => Butanoyl-CoA + ETF-Oxidized + PROTON cy  (cytosol)
   Genes: G-93 or G-9255 or G-10257 or HS04619 Closed in the default model.

96. _PHOSPHATE_BUTYRYLTRANSFERASE_RXN_Hyum
   Butanoyl-CoA + Phosphate => Butanoyl phosphate + Coenzyme A  (cytosol)
   Genes: G-99

97. _BUTYRATE_KINASE_RXN_Hyum
   Butanoyl phosphate + ADP => 1-butanoate + ATP  (cytosol)
   Genes: G-100

98. _2839_RXN_Hyum
   Butanoyl-CoA + Acetoacetate => 1-butanoate + Acetoacetyl-CoA  (cytosol)
   Genes: G-105 or G-106

99. _RXN_5901_Hyum
   Acetoacetyl-CoA + Nicotinamide adenine dinucleotide phosphate - reduced + PROTON cy => (3R)-3-Hydroxybutanoyl-CoA + Nicotinamide adenine dinucleotide phosphate  (cytosol)
   Genes: G-9969 or G-10357 or G-14621

100. _3_HYDROXBUTYRYL_COA_DEHYDRATASE_RXN_Hyum
   (3R)-3-Hydroxybutanoyl-CoA <=> Crotonoyl-CoA + H2O  (cytosol)
   Genes: G6708

101. _RXN_8957_Hyum
   Crotonoyl-CoA + CO2 + Nicotinamide adenine dinucleotide phosphate - reduced => (2S)-2-ethylmalonyl-CoA + Nicotinamide adenine dinucleotide phosphate  (cytosol)
   Genes: G-10363 or G-54993

102. _RXN_16391_Hyum
   (2S)-2-ethylmalonyl-CoA => (2R)-ethylmalonyl-CoA  (cytosol)
   Genes: G-43891

103. _RXN_8958_Hyum
   (2R)-ethylmalonyl-CoA => (2S)-methylsuccinyl-CoA  (cytosol)
   Genes: G-43890

104. _RXN_8959_Hyum
   (2S)-methylsuccinyl-CoA + ETF-Oxidized + PROTON cy => 2-methylfumaroyl-CoA + ETF-Reduced  (cytosol)
   Genes: G-43889

105. _RXN_8960_Hyum
   2-methylfumaroyl-CoA + H2O <=> L-erythro-3-methylmalyl-CoA  (cytosol)
   Genes: G-10358 or G-12550 or G-15079

106. _RXN_8961_Hyum
   L-erythro-3-methylmalyl-CoA <=> Glyoxylate + Propanoyl-CoA  (cytosol)
   Genes: G-10359 or G-10372 or G-12545 or G-54992

107. _ISOCIT_CLEAV_RXN_Hyum
   (+)-threo-isocitric acid <=> Glyoxylate + Succinate  (cytosol)
   Genes: AT3G21720 or G185E-4594 or EG10022

108. _MALSYN_RXN_Hyum
   Acetyl-CoA + H2O + Glyoxylate => PROTON cy + L-Malate + Coenzyme A  (cytosol)
   Genes: G185E-6032 or AT5G03860 or YNL117W or YIR031C or G-16070 or HS04862 or EG20080 or EG10023

109. _11139_RXN_Hyum
   L-Malate + Nicotinamide adenine dinucleotide => Pyruvate + CO2 + Nicotinamide adenine dinucleotide - reduced  (cytosol)
   Genes: EG10948 or G-44091 or G-17799 or YKL029C

110. _DLACTDEHYDROGNAD_RXN_Hyum
   Pyruvate + Nicotinamide adenine dinucleotide - reduced + PROTON cy => D-Lactate + Nicotinamide adenine dinucleotide  (cytosol)
   Genes: G-6662 or G-9945 or G-11851 or GIO2-1460 or G592

111. _PYRUVFORMLY_RXN_Hyum
   Pyruvate + Coenzyme A => Formate + Acetyl-CoA  (cytosol)
   Genes: G-9371 or G-9974 or G-15453 or EG10701 or G7627

112. _CITSYN_RXN_Hyum
   Acetyl-CoA + H2O + Oxaloacetate => Citrate + Coenzyme A + PROTON cy  (cytosol)
   Genes: HP0026 or G185E-5050 or HS00768 or G-12149 or AT2G44350 or G-12552 or G-15977 or YPR001W or EG10402

113. _ACONITATEDEHYDR_RXN_Hyum
   Citrate <=> Cis-Aconitate + H2O  (cytosol)
   Genes: G185E-5659 or G-10385 or G-10384 or G-12154 or AT4G35830 or HS02077 or HS04597 or YLR304C or EG12316 or EG11325

114. _ACONITATEHYDR_RXN_Hyum
   Cis-Aconitate + H2O <=> (+)-threo-isocitric acid  (cytosol)
   Genes: G185E-5659 or AT4G35830 or HS04597 or HS02077 or YLR304C or EG12316 or EG11325

115. _ATP_CITRATE_PRO_S__LYASE_RXN_Hyum
   Citrate + Coenzyme A + ATP <=> Oxaloacetate + Acetyl-CoA + Phosphate + ADP  (cytosol)
   Genes: G-9209 or G-9208 or AT5G49460 or AT1G10670 or HS05535

116. _ACETALD_DEHYDROG_RXN_Hyum
   Acetyl-CoA + Nicotinamide adenine dinucleotide - reduced + PROTON cy <=> Acetaldehyde + Coenzyme A + Nicotinamide adenine dinucleotide  (cytosol)
   Genes: G-80416 or G-101 or G-521 or G-8866 or G-9793 or GIO2-535 or STM2463 or EG10031 or M014 or G7285

117. _ALCOHOL_DEHYDROG_RXN_Hyum
   Acetaldehyde + Nicotinamide adenine dinucleotide - reduced + PROTON cy <=> Ethanol + Nicotinamide adenine dinucleotide  (cytosol)
   Genes: HS08983 or G-8608 or G-9977 or G-11534 or G-11535 or G-11540 or G-101 or G-14976 or GIO2-535 or YOL086C or YMR303C or YMR083W or YBR145W or G18NG-9876 or STM2461 or EG10031 or G6775

118. _RXN0_5507_Hyum
   (2R,3S)-3-(2-amino-4-oxo-3,4,7,8-tetrahydropteridin-6-yl)-2,3-dihydroxypropyl tetrahydrogen triphosphate + H2O <=> Acetaldehyde + 6-carboxy-5,6,7,8-tetrahydropterin + Inorganic triphosphate + 2 PROTON cy  (cytosol)
   Genes: BSU13730 or G7431

119. _DEOXYRIBOSE_P_ALD_RXN_Hyum
   2-Deoxy-D-ribose 5-phosphate <=> Glyceraldehyde 3-phosphate + Acetaldehyde  (cytosol)
   Genes: G-80403 or EG10221

120. _RXN_21316_Hyum
   5-deoxyribulose 1-phosphate <=> Dihydroxyacetone phosphate + Acetaldehyde  (cytosol)
   Genes: G-80669 or G-80668

121. _GLYC3PDEHYDROGBIOSYN_RXN_Hyum
   Dihydroxyacetone phosphate + Nicotinamide adenine dinucleotide - reduced + PROTON cy <=> Glycerol 3-phosphate + Nicotinamide adenine dinucleotide  (cytosol)
   Genes: G-14980 or G-55147 or EG20091

122. _RXN_1381_Hyum
   Acyl-CoA + Glycerol 3-phosphate <=> 1 Acyl sn glycerol 3 phosphate + Coenzyme A  (cytosol)
   Genes: YKR067W or G3O-4104 or AT5G60620 or HS04350 or EG10740

123. _RXN_1623_Hyum
   Acyl-CoA + 1 Acyl sn glycerol 3 phosphate <=> a 1,2-diacyl-sn-glycerol 3-phosphate + Coenzyme A  (cytosol)
   Genes: LAT1 or G-9398 or HS00452 or HS09762 or HS09990 or HS08470 or HS08034 or YDL052C or EG11377

124. _CDPDIGLYSYN_RXN_Hyum
   CTP + a 1,2-diacyl-sn-glycerol 3-phosphate + PROTON cy <=> CDP-diacylglycerol(2-) + Diphosphate  (cytosol)
   Genes: AT1G62430 or AT5G04490 or HS08895 or HS02232 or G-44706 or EG10139

125. _PHOSPHAGLYPSYN_RXN_Hyum
   CDP-diacylglycerol(2-) + Glycerol 3-phosphate <=> CMP + Phosphatidylglycerophosphate (Ecoli) + PROTON cy  (cytosol)
   Genes: AT2G39290 or AT3G55030 or HS01560 or G-44705 or EG10706

126. _PGPPHOSPHA_RXN_Hyum
   Phosphatidylglycerophosphate (Ecoli) + H2O <=> 1,2-diacyl-sn-glycero-3-phospho-(1'-sn-glycerol) + Phosphate  (cytosol)
   Genes: G-44708 or EG10705 or EG11371 or EG10704

127. _RXN0_7012_Hyum
   1,2-diacyl-sn-glycero-3-phospho-(1'-sn-glycerol) + L-1-PHOSPHATIDYL-ETHANOLAMINE <=> Cardiolipin + Ethanolamine  (cytosol)
   Genes: G6551

128. _BM_Phospholipids_Hyum
   8e-06 Phosphatidylserine + 0.000107006 L-1-PHOSPHATIDYL-ETHANOLAMINE + 3.5e-06 16:1 + 1.1e-05 Cardiolipin + 3.46667e-05 1,2-diacyl-sn-glycero-3-phospho-(1'-sn-glycerol) => Phospholipids  (cytosol)

129. _BIOMASS_Hyum
   0.740409 Amino_Acids + 0.740409 FAME + 0.740409 Phospholipids + 0.740409 Intracellular_Metabolites + 0.740409 Cofactors + 0.740409 Peptidoglycan + 0.740409 RNA + 0.740409 DNA + 0.740409 Carbohydrates + 0.0063 ATP + 0.0063 H2O + 0.001 Nicotinamide adenine dinucleotide phosphate - reduced + 0.002 Nicotinamide adenine dinucleotide - reduced => biomass + 0.0063 ADP + 0.0063 Phosphate + 0.00774361 PROTON cy + 0.001 Nicotinamide adenine dinucleotide phosphate + 0.002 Nicotinamide adenine dinucleotide  (cytosol)

130. _P_PANTOCYSDECARB_RXN_Hyum
   PROTON cy + N-((R)-4-Phosphopantothenoyl)-L-cysteine => (2R)-2-Hydroxy-N-(3-((2-mercaptoethyl)amino)-3-oxopropyl)-3,3-dimethyl-4-(phosphonooxy)butanamide + CO2  (cytosol)
   Genes: AT3G18030 or YKR072C or YOR054C or YKL088W or HS13735 or EG10004

131. _PANTEPADENYLYLTRAN_RXN_Hyum
   PROTON cy + (2R)-2-Hydroxy-N-(3-((2-mercaptoethyl)amino)-3-oxopropyl)-3,3-dimethyl-4-(phosphonooxy)butanamide + ATP => Dephospho-CoA + Diphosphate  (cytosol)
   Genes: AT2G18250 or YGR277C or HS00931 or EG11190

132. _DEPHOSPHOCOAKIN_RXN_Hyum
   Dephospho-CoA + ATP => PROTON cy + Coenzyme A + ADP  (cytosol)
   Genes: AT2G27490 or YDR196C or HS00931 or EG12312

133. _ASPARTATE_SEMIALDEHYDE_DEHYDROGENASE_RXN_Hyum
   4-Phospho-L-aspartate + Nicotinamide adenine dinucleotide phosphate - reduced + PROTON cy <=> L-Aspartate 4-semialdehyde + Phosphate + Nicotinamide adenine dinucleotide phosphate  (cytosol)
   Genes: G-55013 or G-5064 or AT1G14810 or G-12137 or G-58241 or EG10088

134. _R101_RXN_Hyum
   L-Aspartate 4-semialdehyde + L-Glutamate => L-2,4-Diaminobutanoate + 2-Oxoglutarate  (cytosol)
   Genes: G-130 or G-18 or G-11721 or G-11911 or G-12135 or G-58273

135. _RXN_7751_Hyum
   (2S,3S)-2-amino-3-methylbutanedioate + 2-Oxoglutarate <=> L-Glutamate + (2S)-2-methyl-3-oxobutanedioic acid  (cytosol)

136. _FORMIMINOGLUTAMASE_RXN_Hyum
   H2O + N-Formimidoyl-L-glutamate <=> L-Glutamate + Formamide  (cytosol)
   Genes: G-305

137. _GLYCINE_AMINOTRANSFERASE_RXN_Hyum
   Glyoxylate + L-Glutamate => Glycine + 2-Oxoglutarate  (cytosol)
   Genes: AGT1 or AT1G23310 or AT1G70580

138. _RXN_12912_Hyum
   2-Oxoglutarate + Aminated-Amine-Donors <=> L-Glutamate + Deaminated-Amine-Donors  (cytosol)

139. _GLUTAMATE_DEHYDROGENASE_RXN_Hyum
   L-Glutamate + H2O + Nicotinamide adenine dinucleotide => 2-Oxoglutarate + Ammonia + Nicotinamide adenine dinucleotide - reduced + PROTON cy  (cytosol)
   Genes: G-8963 or G-8964 or AT5G18170 or AT5G07440 or YDL215C Closed in the default model.

140. _2OXOGLUTARATEDEH_RXN_Hyum
   2-Oxoglutarate + Coenzyme A + Nicotinamide adenine dinucleotide => Succinyl-CoA + CO2 + Nicotinamide adenine dinucleotide - reduced  (cytosol)
   Genes: EG10979 or EG10980 or EG10543 or HS01727 or HS04324 or HS02832 or SYNPCC7942_1198

141. _HOMSUCTRAN_RXN_Hyum
   L-Homoserine + Succinyl-CoA => O-Succinyl-L-homoserine + Coenzyme A  (cytosol)
   Genes: EG10581

142. _O_SUCCHOMOSERLYASE_RXN_Hyum
   O-Succinyl-L-homoserine + L-Cysteine => L-Cystathionine + Succinate + PROTON cy  (cytosol)
   Genes: HP0106 or YJR130C or EG10582

143. _RXN_15131_Hyum
   L-Cystathionine <=> 2amac + L-Homocysteine  (cytosol)

144. _RXN_15124_Hyum
   2amac <=> 2-iminiopropanoate  (cytosol)
   Genes: G-6543 or HS05952 or HS06616 or EG10990 or G7624 or EG10930 or EG11623 or AT4G23600 or G-7984 or HS04050 or G7622 or EG10193 or EG10192 or EG11005 or G-17745 or EG10249 or G-7983 or HS06422 or G-11453 or G-12196 or G-12230 or EG10564 or EG10583 or G7038 or YGL184C or G-58293 or YFR055W or AT3G57050

145. _RXN_15127_Hyum
   2-iminiopropanoate + H2O => Pyruvate + Ammonia  (cytosol)
   Genes: STM4458

146. _PEPSYNTH_RXN_Hyum
   H2O + Pyruvate + ATP <=> 2 PROTON cy + Phosphate + Phosphoenolpyruvate + AMP  (cytosol)
   Genes: G-58335 or EG10759

147. _25119_RXN_Hyum
   Shikimate 5-phosphate + Phosphoenolpyruvate <=> 5-O-(1-Carboxyvinyl)-3-phosphoshikimate + Phosphate  (cytosol)
   Genes: G-284 or YDR127W or EG10073

148. _CHORISMATE_SYNTHASE_RXN_Hyum
   5-O-(1-Carboxyvinyl)-3-phosphoshikimate => Phosphate + Chorismate  (cytosol)
   Genes: G-285 or EG10075

149. _ANTHRANSYN_RXN_Hyum
   Chorismate + L-Glutamine => PROTON cy + Anthranilate + L-Glutamate + Pyruvate  (cytosol)
   Genes: G-239 or G-238 or G-2664 or G-2663 or G-10719 or G-12314 or G-12315 or G-12316 or G-12317 or EG11027 or EG11028

150. _PRTRANS_RXN_Hyum
   Anthranilate + 5-Phospho-alpha-D-ribose 1-diphosphate => N-(5-Phospho-D-ribosyl)anthranilate + Diphosphate  (cytosol)
   Genes: G-239 or EG11027

151. _PRAISOM_RXN_Hyum
   N-(5-Phospho-D-ribosyl)anthranilate <=> 1-(2-Carboxyphenylamino)-1-deoxy-D-ribulose 5-phosphate  (cytosol)
   Genes: G-231 or G-34499 or EG11026

152. _IGPSYN_RXN_Hyum
   PROTON cy + 1-(2-Carboxyphenylamino)-1-deoxy-D-ribulose 5-phosphate => C'-(3-Indolyl)-glycerol 3-phosphate + CO2 + H2O  (cytosol)
   Genes: G-232 or G-2641 or G-2662 or EG11026

153. _RXN0_2381_Hyum
   C'-(3-Indolyl)-glycerol 3-phosphate <=> Indole + Glyceraldehyde 3-phosphate  (cytosol)
   Genes: G-233 or G-2621 or G-7842 or G-7841 or EG11024

154. _2TRANSKETO_RXN_Hyum
   Beta-D-Fructose 6-phosphate + Glyceraldehyde 3-phosphate <=> D-Erythrose 4-phosphate + D-Xylulose 5-phosphate  (cytosol)
   Genes: G-404 or G-165 or EG12100 or EG11427

155. _TRANSALDOL_RXN_Hyum
   Sedoheptulose 7-phosphate + Glyceraldehyde 3-phosphate <=> Beta-D-Fructose 6-phosphate + D-Erythrose 4-phosphate  (cytosol)
   Genes: EG11556

156. _ERYTH4PDEHYDROG_RXN_Hyum
   D-Erythrose 4-phosphate + Nicotinamide adenine dinucleotide + H2O => 4-Phospho-D-erythronate + Nicotinamide adenine dinucleotide - reduced + 2 PROTON cy  (cytosol)
   Genes: EG10368

157. _ERYTHRON4PDEHYDROG_RXN_Hyum
   4-Phospho-D-erythronate + Nicotinamide adenine dinucleotide <=> PROTON cy + 2-Oxo-3-hydroxy-4-phosphobutanoate + Nicotinamide adenine dinucleotide - reduced  (cytosol)
   Genes: G0-9461

158. _PSERTRANSAMPYR_RXN_Hyum
   2-Oxo-3-hydroxy-4-phosphobutanoate + L-Glutamate <=> O-Phospho-4-hydroxy-L-threonine + 2-Oxoglutarate  (cytosol)
   Genes: HS05946 or EG10946

159. _RXN_15007_Hyum
   L-Glutamate + LysW-L-glutamate 5-semialdehyde <=> LysW-L-ornithine + 2-Oxoglutarate  (cytosol)
   Genes: G-17815

160. _GLUTDEHYD_RXN_Hyum
   PROTON cy + Ammonia + 2-Oxoglutarate + Nicotinamide adenine dinucleotide phosphate - reduced => L-Glutamate + H2O + Nicotinamide adenine dinucleotide phosphate  (cytosol)
   Genes: G-135 or YOR375C or YAL062W or G-10249 or EG10404 or EG10403 or EG10372

161. _RXN_7737_Hyum
   (2S)-2,3,4,5-tetrahydropyridine-2,6-dicarboxylate + L-Glutamate + H2O + PROTON cy => LL-2,6-Diaminoheptanedioate + 2-Oxoglutarate  (cytosol)
   Genes: AT4G33680 or G-12008

162. _TYROSINE_AMINOTRANSFERASE_RXN_Hyum
   L-Tyrosine + 2-Oxoglutarate <=> 3-(4-Hydroxyphenyl)pyruvate + L-Glutamate  (cytosol)
   Genes: HS06761 or G-9315 or G-11537 or YGL202W or G-27194 or YHR137W or G-58769 or G-272 or EG11040 or EG10096

163. _METHYLASPARTATE_MUTASE_RXN_Hyum
   L-Glutamate <=> (2S,3S)-2-amino-3-methylbutanedioate  (cytosol)
   Genes: G-681 or G-682 or G-9243 or G-12546 or G-12547

164. _GLURS_RXN_Hyum
   TRNA (Glu) + L-Glutamate + ATP => L-Glutamyl-tRNA(Glu) + Diphosphate + AMP  (cytosol)
   Genes: G-10660 or G-10739 or EG10407

165. _GLUTRNAREDUCT_RXN_Hyum
   L-Glutamyl-tRNA(Glu) + Nicotinamide adenine dinucleotide phosphate - reduced + PROTON cy => L-Glutamate 1-semialdehyde + Nicotinamide adenine dinucleotide phosphate + TRNA (Glu)  (cytosol)
   Genes: AT1G09940 or AT1G58290 or EG10427

166. _GSAAMINOTRANS_RXN_Hyum
   L-Glutamate 1-semialdehyde => 5-Amino-4-oxopentanoate  (cytosol)
   Genes: AT5G63570 or G-10076 or EG10432

167. _PORPHOBILSYNTH_RXN_Hyum
   2 5-Amino-4-oxopentanoate => Porphobilinogen + PROTON cy + 2 H2O  (cytosol)
   Genes: G-9030 or G-10084 or HS07501 or EG10428

168. _OHMETHYLBILANESYN_RXN_Hyum
   4 Porphobilinogen + H2O => 4 Ammonia + Hydroxymethylbilane  (cytosol)
   Genes: AT5G08280 or G-9032 or HS07607 or EG10429

169. _UROGENIIISYN_RXN_Hyum
   Hydroxymethylbilane <=> Uroporphyrinogen III + H2O  (cytosol)
   Genes: AT2G26540 or HS07569 or EG10430

170. _UROGENDECARBOX_RXN_Hyum
   4 PROTON cy + Uroporphyrinogen III => 4 CO2 + Coproporphyrinogen III  (cytosol)
   Genes: G-9033 or G-9152 or G-11371 or HS04993 or BSU10120 or EG11543

171. _RXN0_1461_Hyum
   Coproporphyrinogen III + O2 + 2 PROTON cy => 2 CO2 + Protoporphyrinogen IX + 2 H2O  (cytosol)
   Genes: G-9034 or AT1G03475 or G-9144 or HS01369 or EG12189

172. _PROTOPORGENOXI_RXN_Hyum
   3 O2 + Protoporphyrinogen IX => 3 Hydrogen peroxide + Protoporphyrin  (cytosol)
   Genes: AT4G01690 or G-9139 or HS07011 or G-15222 or EG11485

173. _PROTOHEMEFERROCHELAT_RXN_Hyum
   Protoporphyrin + Fe2+ => Protoheme + 2 PROTON cy  (cytosol)
   Genes: G-9035 or G-14831 or HS00891 or G7266 or EG11735 or EG10431

174. _BM_Cofactors_Hyum
   1.615e-07 Thiamine diphosphate [cytosol] + 1.615e-07 Riboflavin [cytosol] + 6.3e-11 Adenosylcobalamin [cytosol] + 2.2e-07 Ubiquinol [intramembrane] + 3.38667e-07 Coenzyme A [cytosol] + 2.2e-07 FMN [cytosol] + 2.21e-07 10-Formyltetrahydrofolate [cytosol] + 2.21e-07 Flavin adenine dinucleotide oxidized [cytosol] + 2.2e-07 Reduced glutathione [cytosol] + 2.23e-07 2-Octaprenylphenol [cytosol] + 2.23e-07 5,10-Methylenetetrahydrofolate [cytosol] + 2.23e-07 Pyridoxal 5'-phosphate [cytosol] + 2.21e-07 (S)-S-adenosyl-L-methionine [cytosol] + 2.23e-07 5,6,7,8-Tetrahydrofolate [cytosol] + 1e-07 Menaquinol [intramembrane] + 2.2e-07 Protoheme [cytosol] => Cofactors [cytosol]

175. _DIAMINOPIMDECARB_RXN_Hyum
   Meso-2,6-Diaminoheptanedioate + PROTON cy => L-Lysine + CO2  (cytosol)
   Genes: G-5081 or AT3G14390 or AT5G11880 or EG10549

176. _LYSINE_23_AMINOMUTASE_RXN_Hyum
   L-Lysine => (3S)-3,6-Diaminohexanoate  (cytosol)
   Genes: G-9484 or G-10292

177. _BETA_LYSINE_56_AMINOMUTASE_RXN_Hyum
   (3S)-3,6-Diaminohexanoate <=> (3S,5S)-3,5-diaminocaproic acid  (cytosol)
   Genes: G-9489 or G-9488 or G-10294 or G-10293

178. _14111_RXN_Hyum
   (3S,5S)-3,5-diaminocaproic acid + Nicotinamide adenine dinucleotide + H2O => PROTON cy + (5S)-5-amino-3-oxohexanoic acid + Ammonia + Nicotinamide adenine dinucleotide - reduced  (cytosol)
   Genes: G-10291

179. _R125_RXN_Hyum
   (5S)-5-amino-3-oxohexanoic acid + Acetyl-CoA => 3'-phosphoadenosine 5'-{3-[(3R)-4-{[3-({2-[(L-3-aminobutanoyl)sulfanyl]ethyl}amino)-3-oxopropyl]amino}-3-hydroxy-2,2-dimethyl-4-oxobutyl] dihydrogen diphosphate} + Acetoacetate  (cytosol)
   Genes: G-10295 Closed in the default model.

180. _ACETOACETATE_DECARBOXYLASE_RXN_Hyum
   Acetoacetate + PROTON cy => Acetone + CO2  (cytosol)
   Genes: G-104

181. _ISOPROPANOL_DEHYDROGENASE_NADP__RXN_Hyum
   Acetone + Nicotinamide adenine dinucleotide phosphate - reduced + PROTON cy => 2-Propanol + Nicotinamide adenine dinucleotide phosphate  (cytosol)
   Genes: HS08983 or G-14637

182. _RXNI_2_Hyum
   Succinyl-CoA + Acetoacetate => Succinate + Acetoacetyl-CoA  (cytosol)
   Genes: HP0691 or HP0692 or HS01447

183. _ACETOACETYL_COA_TRANSFER_RXN_Hyum
   Acetate + Acetoacetyl-CoA => Acetyl-CoA + Acetoacetate  (cytosol)
   Genes: G-105 or G-106 or EG11669 or EG11670

184. _PHOSACETYLTRANS_RXN_Hyum
   Phosphate + Acetyl-CoA <=> Acetyl phosphate + Coenzyme A  (cytosol)
   Genes: G-102 or G-357 or G-228 or G-153 or G-2721 or G-9946 or G-10258 or G-12228 or STM2047 or GIO2-991 or EG20173 or G7288

185. _RXN_2802_Hyum
   2 Acetyl-CoA + CO2 + ETF-Oxidized + 2 Nicotinamide adenine dinucleotide phosphate - reduced + 2 PROTON cy => Coenzyme A + ETF-Reduced + Glyoxylate + 2 Nicotinamide adenine dinucleotide phosphate + Propanoyl-CoA  (cytosol) Closed in the default model.